Pyruvate metabolism in Escherichia coli O111 H11 str CVM9553
Subsystem of AGORA2 Escherichia coli O111 H11 str CVM9553, a genome-scale metabolic model of Escherichia coli O111 H11 str CVM9553, version 2.01. It holds 24 reactions and 36 genes.

1. acetaldehyde dehydrogenase (acetylating) (ACALD), EC 1.2.1.10
   Acetaldehyde + CoA + NAD+ <-> Acetyl-CoA + H+ + NADH  (cytosol)
   Genes: BC10_RS16880 or BC10_RS02175

2. Acetyl-CoA:carbon-dioxide ligase (ADP-forming) (ACCOACL), EC 6.4.1.2
   Acetyl-CoA + Carboxybiotin-carboxyl-carrier protein -> Holocarboxylase (biotin covalent bound to Lys residue of apoC) + Malonyl-CoA  (cytosol)
   Genes: BC10_RS00900 and BC10_RS10210

3. Pyruvate-flavodoxin oxidoreductase (EC 1.2.7.-) (POR4), EC 1.2.7.1
   Acetyl-CoA + CO2 + Reduced ferredoxin <-> CoA + Oxidized ferredoxin + H+ + Pyruvate  (cytosol)
   Genes: BC10_RS01370

4. D-Lactate Dehydrogenase (LDH_D), EC 1.1.1.28
   D-lactate + NAD+ <-> H+ + NADH + Pyruvate  (cytosol)
   Genes: BC10_RS01385 or BC10_RS03340

5. pyruvate formate lyase (PFL), EC 2.3.1.54
   CoA + Pyruvate -> Acetyl-CoA + Formate  (cytosol)
   Genes: (BC10_RS08165 or BC10_RS23655 or BC10_RS21465) or (BC10_RS08170 or BC10_RS21460 or BC10_RS26020)

6. phosphotransacetylase (PTAr), EC 2.3.1.8
   Acetyl-CoA + phosphate <-> Acetyl phosphate + CoA  (cytosol)
   Genes: BC10_RS10115

7. acetate kinase (ACKr), EC 2.7.2.1
   Acetate + ATP <-> Acetyl phosphate + ADP  (cytosol)
   Genes: BC10_RS10110 or BC10_RS23660

8. acylphosphatase (2) (ACYP_2), EC 3.6.1.7
   Acetyl phosphate + H2O -> Acetate + H+ + phosphate  (cytosol)
   Genes: BC10_RS13990

9. Formate-hydrogen lyase (FHL), EC 1.2.1.2, 1.12.1.2
   Formate + H+ -> CO2 + Hydrogen  (cytosol)

10. pyruvate oxidase (POX), EC 1.2.2.2
   H2O + Pyruvate + Ubiquinone-8 -> Acetate + CO2 + Ubiquinol-8  (cytosol)
   Genes: BC10_RS27250

11. 2-Oxogluterate synthase (AKGS), EC 1.2.4.2, 1.8.1.4, 2.3.1.61
   CO2 + NADH + Succinyl-CoA -> 2-Oxoglutarate + CoA + NAD+  (cytosol)
   Genes: BC10_RS17485 or BC10_RS17480

12. alcohol dehydrogenase (glycerol) (ALCD19), EC 1.1.1.1
   D-Glyceraldehyde + H+ + NADH <-> Glycerol + NAD+  (cytosol)
   Genes: BC10_RS22000 or BC10_RS25835 or BC10_RS04805 or BC10_RS16880 or BC10_RS26785

13. Lactaldehyde Dehydrogenase (LCADi), EC 1.2.1.22
   H2O + (S)-lactaldehyde + NAD+ -> 2 H+ + L-lactate + NADH  (cytosol)
   Genes: BC10_RS04810 or BC10_RS13600 or BC10_RS19900

14. L-Lactate dehydrogenase, irreversible (L_LACD)
   2 Ferricytochrome c + L-lactate -> 2 Ferrocytochrome C + 2 H+ + Pyruvate  (cytosol)
   Genes: BC10_RS29830

15. L-Lactate dehydrogenase (ubiquinone) (L_LACD2), EC 1.1.2.3
   L-lactate + Ubiquinone-8 -> Pyruvate + Ubiquinol-8  (cytosol)
   Genes: BC10_RS29830

16. L-Lactate dehydrogenase (menaquinone) (L_LACD3), EC 1.1.2.3
   L-lactate + Menaquinone 8 -> Menaquinol 8 + Pyruvate  (cytosol)
   Genes: BC10_RS29830

17. Malic Enzyme (NADP) (ME2), EC 1.1.1.40
   L-malate + NADP+ -> CO2 + NADPH + Pyruvate  (cytosol)
   Genes: BC10_RS02215

18. phosphoenolpyruvate carboxylase, reversible (PPCr), EC 4.1.1.31
   H+ + Oxaloacetate + phosphate <-> CO2 + H2O + Phosphoenolpyruvate  (cytosol)
   Genes: BC10_RS26040

19. Dihydroxyacetone phosphotransferase (DHAPT), EC 2.7.1.121
   glycerone + Phosphoenolpyruvate -> Dihydroxyacetone phosphate + Pyruvate  (cytosol)
   Genes: BC10_RS12405 or BC10_RS12405 or BC10_RS12405 or BC10_RS12410 or BC10_RS12405 or BC10_RS12415

20. Methylglyoxal Synthase (MGSA), EC 4.2.3.3
   Dihydroxyacetone phosphate -> methylglyoxal + phosphate  (cytosol)
   Genes: BC10_RS14020

21. Lactoylglutathione Lyase (LGTHL), EC 4.4.1.5
   Reduced glutathione + methylglyoxal -> (R)-S-lactoylglutathionate(1-)  (cytosol)
   Genes: BC10_RS26520

22. Hydroxyacylglutathione Hydrolase (GLYOX), EC 3.1.2.6
   H2O + (R)-S-lactoylglutathionate(1-) -> Reduced glutathione + H+ + D-lactate  (cytosol)
   Genes: BC10_RS25955

23. D-Lactate dehydrogenase irreversible (D_LACD), EC 1.1.2.4, 1.1.2.5
   2 Ferricytochrome c + D-lactate -> 2 Ferrocytochrome C + 2 H+ + Pyruvate  (cytosol)
   Genes: BC10_RS01385 or BC10_RS03340

24. D-lactate dehydrogenase (LDH_D2), EC 1.1.2.4
   D-lactate + Ubiquinone-8 -> Pyruvate + Ubiquinol-8  (cytosol)
   Genes: BC10_RS03340 or BC10_RS01385